No description (dengxiao01/model_contorl): genome-scale metabolic model of Schizosaccharomyces pombe 972h-
File rhea_SCHPO.COBRA-sbml3.xml in the GitHub repository dengxiao01/model_contorl.
Description: No description
Organism: Schizosaccharomyces pombe (strain 972 / ATCC 24843) (Fission yeast) (Strain: 972 / ATCC 24843)
Lineage: Eukaryota, Fungi, Dikarya, Ascomycota, Taphrinomycotina, Schizosaccharomycetes, Schizosaccharomycetales, Schizosaccharomycetaceae, Schizosaccharomyces

The model has 761 reactions, 1021 metabolites and 1010 genes. Metabolites by compartment: generic compartment 1 1014, generic compartment 2 7.
The model file names no subsystems; reactions are grouped by the subsystem or pathway that their identifiers have in BiGG, VMH, KEGG or MetaCyc, so a group may be only a fragment of its pathway.

Subsystems (reactions, genes):
- Reactions with no subsystem: 390, 576
- Cofactor and Prosthetic Group Biosynthesis: 33, 35
- Nucleotide Salvage Pathway: 23, 32
- Arginine and proline metabolism: 19, 24
- Purine and Pyrimidine Biosynthesis: 16, 14
- Histidine metabolism: 13, 14
- Glycolysis / Gluconeogenesis: 12, 15
- Tyrosine, Tryptophan, and Phenylalanine Metabolism: 12, 10
- Threonine and Lysine Metabolism: 11, 10
- Alternate Carbon Metabolism: 10, 13
- Purine metabolism: 8, 8
- Fructose and mannose metabolism: 7, 11
- Riboflavin metabolism: 7, 6
- Glycerophospholipid metabolism: 6, 7
- Glycine, serine and threonine metabolism: 6, 6
- Inositol phosphate metabolism: 6, 3
- Pyruvate metabolism: 5, 5
- Pentose phosphate pathway: 5, 7
- Methionine Metabolism: 5, 5
- Folate Metabolism: 5, 4
- Nitrogen metabolism: 4, 3
- Citric Acid Cycle: 4, 5
- Porphyrin and chlorophyll metabolism: 4, 4
- Sterol Biosynthesis: 4, 4
- Valine, leucine, and isoleucine metabolism: 4, 4
- One carbon pool by folate: 4, 4
- Alanine and Aspartate Metabolism: 4, 8
- Glycine and Serine Metabolism: 3, 5
- Cysteine Metabolism: 3, 5
- inositol diphosphates biosynthesis: 3, 1
- Sterol Metabolism: 3, 3
- Nucleotides: 3, 3
- Glutamate metabolism: 2, 3
- Glutamate metabolism;Nitrogen metabolism;Arginine and proline metabolism: 2, 2
- Amino acids and related molecules: 2, 3
- Biosynthesis of steroids: 2, 2
- Amino acid metabolism: Proline and Arginine metabolism: 2, 2
- Amino Acid Metabolism: 2, 2
- Phenylalanine, tyrosine and tryptophan biosynthesis: 2, 2
- Thiamine metabolism: 2, 2
- Pentose and glucuronate interconversions: 2, 3
- NADH repair: 2, 2
- Cell Envelope Biosynthesis: 2, 2
- Lysine biosynthesis: 2, 2
- Lysine metabolism: 2, 2
- Tryptophan metabolism: 2, 2
- Aminosugars metabolism: 2, 3
- Methionine and cysteine metabolism: 2, 2
- Cholesterol metabolism: 2, 2
- Calvin-Benson-Bassham cycle: 2, 2
- Glutathione metabolism: 2, 3
- Galactose metabolism: 2, 2
- Transport: 2, 4
- NAD Metabolism: 2, 2
- Valine, leucine and isoleucine degradation;Valine, leucine and isoleucine biosynthesis: 2, 1
- Nicotinate and nicotinamide metabolism: 2, 3
- ROS Detoxification: 2, 3
- Butirosin and neomycin biosynthesis: 2, 1
- Complex Alcohol Metabolism: 2, 2
- Glutamate metabolism;Nitrogen metabolism: 1, 1
- Glutamate metabolism;Glutathione metabolism: 1, 1
- Amino acid metabolism: Alanine, Aspartate and Glutamate metabolism: 1, 1
- Methylglyoxal Metabolism: 1, 6
- Glycine, serine and threonine metabolism;Lysine biosynthesis: 1, 1
- Amino acid metabolism: Homoserine biosynthesis: 1, 1
- Anaplerotic Reactions: 1, 1
- Glyoxylate Metabolism: 1, 1
- TCA cycle: 1, 1
- Glycolysis/Gluconeogenesis/Entner-Doudoroff pathway: 1, 1
- Vitamin B6 metabolism: 1, 2
- Valine, leucine and isoleucine biosynthesis: 1, 1
- Tetrahydrobiopterin: 1, 1
- UREA CYCLE: 1, 1
- Aminobenzoate degradation: 1, 1
- NAD/NADH phosphorylation and dephosphorylation: 1, 1
- IMP Biosynthesis: 1, 1
- formaldehyde oxidation II (glutathione-dependent): 1, 2
- NADPH repair (prokaryotes): 1, 1
- NADPH repair (eukaryotes): 1, 1
- N6-L-threonylcarbamoyladenosine37-modified tRNA biosynthesis: 1, 1
- pyoverdine I biosynthesis: 1, 1
- ergothioneine biosynthesis II (fungi): 1, 1
- thiamine diphosphate biosynthesis I (E. coli): 1, 1
- L-glutamate degradation V (via hydroxyglutarate): 1, 1
- Citrate cycle (TCA cycle): 1, 2
- ceramide degradation: 1, 1
- chitin biosynthesis: 1, 1
- Cysteine and methionine metabolism: 1, 1
- Oxidative Phosphorylation: 1, 2
- Amino acid metabolism: Glycine, Serine and Threonine metabolism: 1, 1
- Purine catabolism: 1, 1
- Arabinose Metabolism: 1, 1
- Amino acid metabolism: Lysine degradation: 1, 1
- Folate biosynthesis: 1, 1
- Sulfite metabolism: 1, 1
- pyridoxal 5'-phosphate biosynthesis II: 1, 1
- Nucleotide sugar metabolism: 1, 2
- S-methyl-5-thio-alpha-D-ribose 1-phosphate degradation II: 1, 1
- Biomass and maintenance functions: 1, 76
- Methane metabolism: 1, 1
- Pyrimidine metabolism: 1, 1
- superpathway of ergosterol biosynthesis I: 1, 1
- superpathway of phospholipid biosynthesis II (plants): 1, 1
- Metabolism of other amino acids: Glutathione metabolism: 1, 1
- ceramide and sphingolipid recycling and degradation (yeast): 1, 1
- Pantothenate and CoA biosynthesis: 1, 1
- Purine metabolism (De novo): 1, 1
- Translation: 1, 1
- Cysteine metabolism;Sulfur metabolism: 1, 1
- Sphingolipid metabolism: 1, 2
- TCA cycle;CO2 fixation: 1, 2
- Polyprenyl Metabolism: 1, 2
- Membrane Lipid Metabolism: 1, 1
- Methionine metabolism;Urea cycle and metabolism of amino groups: 1, 1
- Biosynthesis of steroids: Terpenoid backbone synthesis: 1, 2
- D-sorbitol biosynthesis I: 1, 1
- ascorbate glutathione cycle: 1, 1
- Alanine and aspartate metabolism;Glycine, serine and threonine metabolism: 1, 2
- Valine, leucine and isoleucine degradation: 1, 1
- Propanoate metabolism: 1, 1
- Urea cycle/amino group metabolism: 1, 2
- Transport, Endoplasmic Reticular: 1, 1
- Steroid biosynthesis: 1, 1
- Glycerolipid metabolism: 1, 2